Model Exported from COBRA Toolbox (hongzhonglu/yeast_GEM_multi_omics_analysis): Transport [c, p]
Organism: Saccharomyces cerevisiae S288C
26 reactions.

1. 4-hydroxy-2-oxoglutarate transport (r_1610)
   4-hydroxy-2-oxoglutarate (s_0282) <=> 4-hydroxy-2-oxoglutarate (s_0284)  (cytoplasm)

2. acetylcarnitine transport (r_1638)
   O-acetylcarnitine (s_1237) => O-acetylcarnitine (s_1235)  (cytoplasm)

3. AKG transporter, peroxisome (r_1647)
   2-oxoglutarate (s_0180) <=> 2-oxoglutarate (s_0184)  (cytoplasm)

4. aspartate-glutamate transporter (r_1659)
   L-aspartate (s_0973) + L-glutamate (s_0995) <=> L-aspartate (s_0976) + L-glutamate (s_0991)  (cytoplasm)

5. carnitine transport (r_1673)
   (R)-carnitine (s_0021) => (R)-carnitine (s_0024)  (cytoplasm)

6. carnitine-acetylcarnitine carrier (r_1674)
   (R)-carnitine (s_0021) + O-acetylcarnitine (s_1237) => (R)-carnitine (s_0024) + O-acetylcarnitine (s_1235)  (cytoplasm)

7. CO2 transport (r_1695)
   carbon dioxide (s_0456) <=> carbon dioxide (s_0462)  (cytoplasm)

8. coenzyme A transport (r_1700)
   coenzyme A (s_0534) <=> coenzyme A (s_0529)  (cytoplasm)

9. diphosphate transport (r_1747)
   diphosphate (s_0633) <=> diphosphate (s_0638)  (cytoplasm)

10. fatty acid transport (r_1776)
   octanoate (s_1248) <=> octanoate (s_1253)  (cytoplasm)

11. glyoxylate transport (r_1817)
   glyoxylate (s_0779) <=> glyoxylate (s_0781)  (cytoplasm)

12. H+ diffusion (r_1830)
   H+ (s_0794) <=> H+ (s_0801)  (cytoplasm)

13. L-erythro-4-hydroxyglutamate transport (r_1885)
   erythro-4-hydroxy-L-glutamic acid (s_0677) <=> erythro-4-hydroxy-L-glutamic acid (s_0679)  (cytoplasm)

14. NMN transport (r_1971)
   NMN (s_1224) <=> NMN (s_1228)  (cytoplasm)

15. O2 transport (r_1980)
   oxygen (s_1275) <=> oxygen (s_1279)  (cytoplasm)

16. oxidized thioredoxin transport (r_1991)
   TRX1 disulphide (s_1620) <=> TRX1 disulphide (s_1623)  (cytoplasm)

17. reduced thioredoxin transport (r_2037)
   TRX1 (s_1616) <=> TRX1 (s_1619)  (cytoplasm)

18. tyrosine transport (r_2087)
   L-tyrosine (s_1051) <=> L-tyrosine (s_1054)  (cytoplasm)

19. water diffusion (r_2098)
   H2O (s_0803) <=> H2O (s_0809)  (cytoplasm)

20. butyrate (n-C4:0) transport, cytoplasm-peroxisome (r_2229)
   butyrate (s_2828) <=> butyrate (s_2882)  (cytoplasm)

21. hexanoate (n-C6:0) transport, cytoplasm-peroxisome (r_2230)
   hexanoate (s_2829) <=> hexanoate (s_2883)  (cytoplasm)

22. 3-(4-hydroxyphenyl)pyruvate transport (r_4601)
   3-(4-hydroxyphenyl)pyruvate (s_0204) + H+ (s_0794) <=> 3-(4-hydroxyphenyl)pyruvate (s_0206) + H+ (s_0801)  (cytoplasm)

23. propionate transport, cytosol (r_4686)
   propionate (s_4251) <=> propionate (s_4250)  (cytoplasm)
   Note: added for FA ester pathways (PR #190)

24. citrate/isocitrate antiport (r_1688)
   citrate (s_0522) + isocitrate (s_0942) <=> citrate (s_0525) + isocitrate (s_0940)  (cytoplasm)

25. citrate/malate antiport (r_1689)
   (S)-malate (s_0066) + citrate (s_0525) <=> (S)-malate (s_0069) + citrate (s_0522)  (cytoplasm)

26. malate/oxaloacetate shuttle (r_1930)
   (S)-malate (s_0069) + oxaloacetate (s_1271) <=> (S)-malate (s_0066) + oxaloacetate (s_1274)  (cytoplasm)